akk_GCF_018847135.1 (Zhangjyfree/fast-mic-manuscript): L-valine degradation III (oxidative Stickland reaction)
Organism: an organism or community that the file does not name
3 reactions.

- 2-Oxoglutarate + L-Leucine <=> L-Glutamate + 4MOP in the cytosol. L-Leucine:2-oxoglutarate aminotransferase (EC 2.6.1.42), no gene assigned.
- 2-Oxoglutarate + L-Valine <=> L-Glutamate + 3-Methyl-2-oxobutanoate in the cytosol. L-Valine:2-oxoglutarate aminotransferase (EC 2.6.1.42), no gene assigned.
- 2-Oxoglutarate + L-Isoleucine <=> L-Glutamate + 3MOP in the cytosol. L-Isoleucine:2-oxoglutarate aminotransferase (EC 2.6.1.42), no gene assigned.